One subsystem of Serratia_liquefaciens_S45_bc45_testmultiplegenomes (TheMEMOLab/SalmonMicrobialGenomeAtlas_SMGA), a genome-scale metabolic model of Serratia liquefaciens: 4 reactions and 4 genes.

1. Dimethylallyltranstransferase, EC 2.5.1.1
   Dimethylallyl diphosphate + Isopentenyl diphosphate → Geranyl diphosphate + Diphosphate  (cytosol)
   Genes: Serratia_liquefaciens_S45_bc45__testmultiplegenomes.RAST.CDS.829

2. Geranyltranstransferase, EC 2.5.1.10
   Geranyl diphosphate + Isopentenyl diphosphate → Farnesyl diphosphate + Diphosphate  (cytosol)
   Genes: Serratia_liquefaciens_S45_bc45__testmultiplegenomes.RAST.CDS.829

3. Farnesyltranstransferase (Trans, Trans, Cis-Geranylgeranyl Diphosphate-Generating), EC 2.5.1.-
   Farnesyl diphosphate + Isopentenyl diphosphate → Diphosphate + trans,trans,cis-Geranylgeranyl diphosphate  (cytosol)
   Genes: Serratia_liquefaciens_S45_bc45__testmultiplegenomes.RAST.CDS.3026

4. Octaprenyl pyrophosphate synthase, EC 2.5.1.90
   Farnesyl diphosphate + 5 Isopentenyl diphosphate → all-trans-Octaprenyl diphosphate + 5 Diphosphate  (cytosol)
   Genes: Serratia_liquefaciens_S45_bc45__testmultiplegenomes.RAST.CDS.1512 or Serratia_liquefaciens_S45_bc45__testmultiplegenomes.RAST.CDS.1511

Subsystem: Cholesterol metabolism